# Metabolic pathways - Oryza sativa japonica (Japanese rice) (RAPDB) (part 6 of 14)
KEGG pathway dosa01100
Organism: Oryza sativa japonica (Japanese rice) (RAPDB) (Eukaryotes > Plants > Monocots > Grass family)
Derived from the reference map by orthology, which does not show that the pathway is active here.

Tetrahydrofolate biosynthesis, GTP => THF (module M00126, partly present):
(7) 7,8-Dihydroneopterin <=> 6-(Hydroxymethyl)-7,8-dihydropterin. 7,8-Dihydroneopterin <=> Glycolaldehyde + 6-(Hydroxymethyl)-7,8-dihydropterin (R03504, EC 4.1.2.25). Catalysed by 7,8-dihydroneopterin aldolase/epimerase/oxygenase: (RAP-DB) Os06g0154600 (Os06g0154600), (RAP-DB) Os08g0556200 (Os08g0556200), (RAP-DB) Os09g0560500 (Os09g0560500).
(8) 6-(Hydroxymethyl)-7,8-dihydropterin <=> 6-Hydroxymethyl-7,8-dihydropterin diphosphate. ATP + 6-(Hydroxymethyl)-7,8-dihydropterin <=> AMP + 6-Hydroxymethyl-7,8-dihydropterin diphosphate (R03503, EC 2.7.6.3). Catalysed by 2-amino-4-hydroxy-6-hydroxymethyldihydropteridine diphosphokinase / dihydropteroate synthase: (RAP-DB) Os07g0618500 (Os07g0618500).
(9) From the product of step 7: 6-(Hydroxymethyl)-7,8-dihydropterin <=> Dihydropteroate. 6-(Hydroxymethyl)-7,8-dihydropterin + 4-Aminobenzoate <=> Dihydropteroate + H2O (R03066, EC 2.5.1.15). Catalysed by 2-amino-4-hydroxy-6-hydroxymethyldihydropteridine diphosphokinase / dihydropteroate synthase: (RAP-DB) Os07g0618500.
(10) From the product of step 8: 6-Hydroxymethyl-7,8-dihydropterin diphosphate <=> Dihydropteroate. 6-Hydroxymethyl-7,8-dihydropterin diphosphate + 4-Aminobenzoate <=> Diphosphate + Dihydropteroate (R03067, EC 2.5.1.15). Catalysed by 2-amino-4-hydroxy-6-hydroxymethyldihydropteridine diphosphokinase / dihydropteroate synthase: (RAP-DB) Os07g0618500.
(11) Dihydropteroate <=> Dihydrofolate. ATP + Dihydropteroate + L-Glutamate <=> ADP + Orthophosphate + Dihydrofolate (R02237, EC 6.3.2.17). Catalysed by folylpolyglutamate synthase: (RAP-DB) Os03g0111100 (Os03g0111100), (RAP-DB) Os10g0503200 (Os10g0503200).
(12) Dihydrofolate <=> Tetrahydrofolate. Tetrahydrofolate + NAD+ <=> Dihydrofolate + NADH + H+ (R00936, EC 1.5.1.3). Catalysed by dihydrofolate reductase / thymidylate synthase: (RAP-DB) Os11g0484400 (Os11g0484400), (RAP-DB) Os12g0446900 (Os12g0446900). Alternatively: Tetrahydrofolate + NADP+ <=> Dihydrofolate + NADPH + H+ (R00939, EC 1.5.1.3). Catalysed by dihydrofolate reductase / thymidylate synthase: (RAP-DB) Os11g0484400, (RAP-DB) Os12g0446900.

Histidine biosynthesis, PRPP => histidine (module M00026, partly present):
(1) 5-Phospho-alpha-D-ribose 1-diphosphate <=> 1-(5-Phospho-D-ribosyl)-ATP. 1-(5-Phospho-D-ribosyl)-ATP + Diphosphate <=> ATP + 5-Phospho-alpha-D-ribose 1-diphosphate (R01071, EC 2.4.2.17). Catalysed by ATP phosphoribosyltransferase: Os03g0134300.
(2) 1-(5-Phospho-D-ribosyl)-ATP <=> Phosphoribosyl-AMP. 1-(5-Phospho-D-ribosyl)-ATP + H2O <=> Phosphoribosyl-AMP + Diphosphate (R04035, EC 3.6.1.31). Catalysed by phosphoribosyl-AMP cyclohydrolase / phosphoribosyl-ATP pyrophosphohydrolase: Os01g0276500.
(3) Phosphoribosyl-AMP <=> 5-(5-Phospho-D-ribosylaminoformimino)-1-(5-phosphoribosyl)-imidazole-4-carboxamide. Phosphoribosyl-AMP + H2O <=> 5-(5-Phospho-D-ribosylaminoformimino)-1-(5-phosphoribosyl)-imidazole-4-carboxamide (R04037, EC 3.5.4.19). Catalysed by phosphoribosyl-AMP cyclohydrolase / phosphoribosyl-ATP pyrophosphohydrolase: Os01g0276500.
(4) 5-(5-Phospho-D-ribosylaminoformimino)-1-(5-phosphoribosyl)-imidazole-4-carboxamide <=> N-(5'-Phospho-D-1'-ribulosylformimino)-5-amino-1-(5''-phospho-D-ribosyl)-4-imidazolecarboxamide. Reaction R04640. No gene is listed for this step.
(5) N-(5'-Phospho-D-1'-ribulosylformimino)-5-amino-1-(5''-phospho-D-ribosyl)-4-imidazolecarboxamide <=> D-erythro-1-(Imidazol-4-yl)glycerol 3-phosphate. N-(5'-Phospho-D-1'-ribulosylformimino)-5-amino-1-(5''-phospho-D-ribosyl)-4-imidazolecarboxamide + L-Glutamine <=> D-erythro-1-(Imidazol-4-yl)glycerol 3-phosphate + 1-(5'-Phosphoribosyl)-5-amino-4-imidazolecarboxamide + L-Glutamate (R04558, EC 4.3.2.10). Catalysed by imidazole glycerol-phosphate synthase: Os03g0256400.
(6) D-erythro-1-(Imidazol-4-yl)glycerol 3-phosphate <=> 3-(Imidazol-4-yl)-2-oxopropyl phosphate. D-erythro-1-(Imidazol-4-yl)glycerol 3-phosphate <=> 3-(Imidazol-4-yl)-2-oxopropyl phosphate + H2O (R03457, EC 4.2.1.19). Catalysed by imidazoleglycerol-phosphate dehydratase: Os04g0617800.
(7) 3-(Imidazol-4-yl)-2-oxopropyl phosphate <=> L-Histidinol phosphate. L-Histidinol phosphate + 2-Oxoglutarate <=> 3-(Imidazol-4-yl)-2-oxopropyl phosphate + L-Glutamate (R03243, EC 2.6.1.9). Catalysed by histidinol-phosphate aminotransferase: Os02g0709200.
(8) L-Histidinol phosphate <=> L-Histidinol. L-Histidinol phosphate + H2O <=> L-Histidinol + Orthophosphate (R03013, EC 3.1.3.15). Catalysed by inositol-phosphate phosphatase / L-galactose 1-phosphate phosphatase / histidinol-phosphatase: Os07g0191000.
(9) L-Histidinol <=> L-Histidinal. L-Histidinol + NAD+ <=> L-Histidinal + NADH + H+ (R03012, EC 1.1.1.23). Catalysed by histidinol dehydrogenase: Os01g0232700.
(10) L-Histidinal <=> L-Histidine. L-Histidinal + H2O + NAD+ <=> L-Histidine + NADH + H+ (R01163, EC 1.1.1.23). Catalysed by histidinol dehydrogenase: Os01g0232700.

GPI-anchor biosynthesis, core oligosaccharide (module M00065, partly present):
(1) 1-Phosphatidyl-D-myo-inositol <=> (GlcNAc)1 (Ino-P)1. UDP-N-acetyl-D-glucosamine + 1-Phosphatidyl-D-myo-inositol <=> UDP + G00143 (R05916, EC 2.4.1.198). Catalysed by phosphatidylinositol N-acetylglucosaminyltransferase subunit H: Os01g0166300, Os05g0165400; phosphatidylinositol N-acetylglucosaminyltransferase subunit C: Os02g0622200; phosphatidylinositol N-acetylglucosaminyltransferase subunit P: Os10g0569100, Os12g0119500; dolichol phosphate-mannose biosynthesis regulatory protein: Os02g0140101.
(2) (GlcNAc)1 (Ino-P)1 <=> (GlcN)1 (Ino-P)1. G00143 + H2O <=> G00144 + Acetate (R05917, EC 3.5.1.89). Catalysed by N-acetylglucosaminylphosphatidylinositol deacetylase: Os04g0678800.
(3) (GlcN)1 (Ino-P)1 <=> (GlcN)1 (Ino(acyl)-P)1. G00144 + Palmitoyl-CoA <=> G00145 + CoA (R05918, EC 2.3.-.-). Catalysed by glucosaminylphosphatidylinositol acyltransferase: Os03g0378200.
(4) (GlcN)1 (Ino(acyl)-P)1 <=> (GlcN)1 (Ino(acyl)-P)1 (Man)1. Dolichyl phosphate D-mannose + G00145 <=> Dolichyl phosphate + G00146 (R05919, EC 2.4.1.-). Catalysed by GPI mannosyltransferase 1 subunit M: Os03g0670200; GPI mannosyltransferase 1 subunit X: Os12g0596900.
(5) (GlcN)1 (Ino(acyl)-P)1 (Man)1 <=> (GlcN)1 (Ino(acyl)-P)1 (Man)2. G00146 + Dolichyl phosphate D-mannose <=> G13128 + Dolichyl phosphate (R12350, EC 2.4.1.-). Catalysed by GPI mannosyltransferase 2: Os12g0498700.
(6) (GlcN)1 (Ino(acyl)-P)1 (Man)2 <=> (GlcN)1 (Ino(acyl)-P)1 (Man)2 (EtN)1 (P)1. G13128 + Phosphatidylethanolamine <=> G00148 + 1,2-Diacyl-sn-glycerol (R12351, EC 2.7.-.-). Catalysed by GPI ethanolamine phosphate transferase 1: Os02g0581000.
(7) (GlcN)1 (Ino(acyl)-P)1 (Man)2 (EtN)1 (P)1 <=> (GlcN)1 (Ino(acyl)-P)1 (Man)3 (EtN)1 (P)1. Dolichyl phosphate D-mannose + G00148 <=> Dolichyl phosphate + G00149 (R05922, EC 2.4.1.-). Catalysed by GPI mannosyltransferase 3: Os01g0580100.
(8) (GlcN)1 (Ino(acyl)-P)1 (Man)3 (EtN)1 (P)1 <=> (GlcN)1 (Ino(acyl)-P)1 (Man)3 (EtN)2 (P)2. Phosphatidylethanolamine + G00149 <=> 1,2-Diacyl-sn-glycerol + G13044 (R08107, EC 2.7.-.-). Catalysed by GPI ethanolamine phosphate transferase 2/3 subunit F: Os03g0129000; GPI ethanolamine phosphate transferase 3 subunit O: Os10g0170300.
(9) (GlcN)1 (Ino(acyl)-P)1 (Man)3 (EtN)2 (P)2 <=> (GlcN)1 (Ino(acyl)-P)1 (Man)3 (EtN)3 (P)3. Phosphatidylethanolamine + G13044 <=> 1,2-Diacyl-sn-glycerol + G13152 (R12702, EC 2.7.-.-). Catalysed by GPI ethanolamine phosphate transferase 2/3 subunit F: Os03g0129000; ethanolamine phosphate transferase 2 subunit G: Os02g0781500.

C5 isoprenoid biosynthesis, non-mevalonate pathway (module M00096, partly present):
(1) D-Glyceraldehyde 3-phosphate + Pyruvate <=> 1-Deoxy-D-xylulose 5-phosphate. Pyruvate + D-Glyceraldehyde 3-phosphate <=> 1-Deoxy-D-xylulose 5-phosphate + CO2 (R05636, EC 2.2.1.7). Catalysed by 1-deoxy-D-xylulose-5-phosphate synthase: Os05g0408900, Os06g0142900, Os07g0190000.
(2) 1-Deoxy-D-xylulose 5-phosphate <=> 2-C-Methyl-D-erythritol 4-phosphate. 2-C-Methyl-D-erythritol 4-phosphate + NADP+ <=> 1-Deoxy-D-xylulose 5-phosphate + NADPH + H+ (R05688, EC 1.1.1.267). Catalysed by 1-deoxy-D-xylulose-5-phosphate reductoisomerase: Os01g0106900.
(3) 2-C-Methyl-D-erythritol 4-phosphate <=> 4-(Cytidine 5'-diphospho)-2-C-methyl-D-erythritol. Reaction R05633. No gene is listed for this step.
(4) 4-(Cytidine 5'-diphospho)-2-C-methyl-D-erythritol <=> 2-Phospho-4-(cytidine 5'-diphospho)-2-C-methyl-D-erythritol. 4-(Cytidine 5'-diphospho)-2-C-methyl-D-erythritol + ATP <=> 2-Phospho-4-(cytidine 5'-diphospho)-2-C-methyl-D-erythritol + ADP (R05634, EC 2.7.1.148). Catalysed by 4-diphosphocytidyl-2-C-methyl-D-erythritol kinase: Os01g0802100.
(5) 2-Phospho-4-(cytidine 5'-diphospho)-2-C-methyl-D-erythritol <=> 2-C-Methyl-D-erythritol 2,4-cyclodiphosphate. 2-Phospho-4-(cytidine 5'-diphospho)-2-C-methyl-D-erythritol <=> 2-C-Methyl-D-erythritol 2,4-cyclodiphosphate + CMP (R05637, EC 4.6.1.12). Catalysed by 2-C-methyl-D-erythritol 2,4-cyclodiphosphate synthase: Os02g0680600.
(6) 2-C-Methyl-D-erythritol 2,4-cyclodiphosphate <=> 1-Hydroxy-2-methyl-2-butenyl 4-diphosphate. 2-C-Methyl-D-erythritol 2,4-cyclodiphosphate + 2 Reduced ferredoxin <=> 1-Hydroxy-2-methyl-2-butenyl 4-diphosphate + H2O + 2 Oxidized ferredoxin (R08689, EC 1.17.7.1). Catalysed by (E)-4-hydroxy-3-methylbut-2-enyl-diphosphate synthase: Os02g0603800. Alternatively: 1-Hydroxy-2-methyl-2-butenyl 4-diphosphate + H2O + Oxidized flavodoxin <=> 2-C-Methyl-D-erythritol 2,4-cyclodiphosphate + Reduced flavodoxin (R10859, EC 1.17.7.3). Catalysed by (E)-4-hydroxy-3-methylbut-2-enyl-diphosphate synthase: Os02g0603800.
(7) 1-Hydroxy-2-methyl-2-butenyl 4-diphosphate <=> Isopentenyl diphosphate. 1-Hydroxy-2-methyl-2-butenyl 4-diphosphate + 2 Reduced ferredoxin + 2 H+ <=> Isopentenyl diphosphate + 2 Oxidized ferredoxin + H2O (R05884, EC 1.17.7.4). Catalysed by 4-hydroxy-3-methylbut-2-en-1-yl diphosphate reductase: Os03g0731900, Os03g0732000.
(8) Isopentenyl diphosphate <=> Dimethylallyl diphosphate (R01123, EC 5.3.3.2). Catalysed by isopentenyl-diphosphate Delta-isomerase: Os05g0413400, Os07g0546000.

Cholesterol biosynthesis, FPP => cholesterol (module M00101, partly present):
(1) trans,trans-Farnesyl diphosphate <=> Presqualene diphosphate. 2 trans,trans-Farnesyl diphosphate <=> Diphosphate + Presqualene diphosphate (R00702, EC 2.5.1.21). Catalysed by farnesyl-diphosphate farnesyltransferase: Os03g0805100, Os07g0200700.
(2) Presqualene diphosphate <=> Squalene. Presqualene diphosphate + NADPH + H+ <=> Diphosphate + Squalene + NADP+ (R02872, EC 2.5.1.21). Catalysed by farnesyl-diphosphate farnesyltransferase: Os03g0805100, Os07g0200700.
(3) Squalene <=> (S)-2,3-Epoxysqualene. Squalene + Oxygen + [Reduced NADPH---hemoprotein reductase] <=> (S)-2,3-Epoxysqualene + [Oxidized NADPH---hemoprotein reductase] + H2O (R02874, EC 1.14.14.17). Catalysed by squalene monooxygenase: Os03g0231700, Os03g0231800.
(4) (S)-2,3-Epoxysqualene <=> Lanosterol. Reaction R03199. No gene is listed for this step.
(5) Lanosterol <=> 4,4-Dimethyl-5alpha-cholesta-8,14,24-trien-3beta-ol. Lanosterol + 3 [Reduced NADPH---hemoprotein reductase] + 3 Oxygen <=> 4,4-Dimethyl-5alpha-cholesta-8,14,24-trien-3beta-ol + Formate + 3 [Oxidized NADPH---hemoprotein reductase] + 4 H2O (R05640, EC 1.14.14.154). Catalysed by sterol 14alpha-demethylase: Os02g0113200, Os02g0323600, Os05g0211100, Os05g0416400, Os11g0525200.
(6) 4,4-Dimethyl-5alpha-cholesta-8,14,24-trien-3beta-ol <=> 14-Demethyllanosterol. Reaction R05639. No gene is listed for this step.
(7) 14-Demethyllanosterol <=> 4alpha-Methylzymosterol-4-carboxylate. Reaction R07509. No gene is listed for this step.
(8) 4alpha-Methylzymosterol-4-carboxylate <=> 3-Keto-4-methylzymosterol. Reaction R07494. No gene is listed for this step.
(9) 3-Keto-4-methylzymosterol <=> 4alpha-Methylzymosterol. Reaction R07495. No gene is listed for this step.
(10) 4alpha-Methylzymosterol <=> 4alpha-Carboxy-5alpha-cholesta-8,24-dien-3beta-ol. Reaction R12403. No gene is listed for this step.
(11) 4alpha-Carboxy-5alpha-cholesta-8,24-dien-3beta-ol <=> Zymosterone. Reaction R12404. No gene is listed for this step.
(12) Zymosterone <=> Zymosterol. Reaction R12405. No gene is listed for this step.
(13) Zymosterol <=> 5alpha-Cholest-8-en-3beta-ol. Reaction R07498. No gene is listed for this step.
(14) 5alpha-Cholest-8-en-3beta-ol <=> Lathosterol. Lathosterol <=> 5alpha-Cholest-8-en-3beta-ol (R03353, EC 5.3.3.5). Catalysed by cholestenol Delta-isomerase: Os01g0103600.
(15) Lathosterol <=> 7-Dehydrocholesterol. Lathosterol + 2 Ferrocytochrome b5 + Oxygen + 2 H+ <=> 7-Dehydrocholesterol + 2 Ferricytochrome b5 + 2 H2O (R07215, EC 1.14.19.20). Catalysed by Delta7-sterol 5-desaturase: Os01g0134500.
(16) 7-Dehydrocholesterol <=> Cholesterol. Cholesterol + NAD+ <=> 7-Dehydrocholesterol + NADH + H+ (R01451, EC 1.3.1.21). Catalysed by 7-dehydrocholesterol reductase: Os02g0465400. Alternatively: Cholesterol + NADP+ <=> 7-Dehydrocholesterol + NADPH + H+ (R01456, EC 1.3.1.21). Catalysed by 7-dehydrocholesterol reductase: Os02g0465400.

Pimeloyl-ACP biosynthesis, BioC-BioH pathway, malonyl-ACP => pimeloyl-ACP (module M00572, partly present):
(1) Malonyl-[acyl-carrier protein] <=> Malonyl-[acp] methyl ester. Reaction R09543. No gene is listed for this step.
(2) Malonyl-[acp] methyl ester <=> 3-Ketoglutaryl-[acp] methyl ester. Malonyl-[acp] methyl ester + Malonyl-[acyl-carrier protein] <=> 3-Ketoglutaryl-[acp] methyl ester + CO2 + Acyl-carrier protein (R10115, EC 2.3.1.179). Catalysed by 3-oxoacyl-[acyl-carrier-protein] synthase II: (RAP-DB) Os02g0196900, (RAP-DB) Os04g0445700, (RAP-DB) Os06g0196600, (RAP-DB) Os07g0616200.
(3) 3-Ketoglutaryl-[acp] methyl ester <=> 3-Hydroxyglutaryl-[acp] methyl ester. 3-Ketoglutaryl-[acp] methyl ester + NADPH + H+ <=> 3-Hydroxyglutaryl-[acp] methyl ester + NADP+ (R10116, EC 1.1.1.100). Catalysed by 3-oxoacyl-[acyl-carrier protein] reductase: (RAP-DB) Os03g0748100, (RAP-DB) Os04g0376300, (RAP-DB) Os06g0185100, (RAP-DB) Os07g0170000, Os07g0170033, (RAP-DB) Os07g0561500, (RAP-DB) Os10g0456100, (RAP-DB) Os12g0242700.
(4) 3-Hydroxyglutaryl-[acp] methyl ester <=> Enoylglutaryl-[acp] methyl ester. 3-Hydroxyglutaryl-[acp] methyl ester <=> Enoylglutaryl-[acp] methyl ester + H2O (R10117, EC 4.2.1.59). Catalysed by 3-hydroxyacyl-[acyl-carrier-protein] dehydratase: (RAP-DB) Os05g0435700, (RAP-DB) Os08g0225000.
(5) Enoylglutaryl-[acp] methyl ester <=> Glutaryl-[acp] methyl ester. Enoylglutaryl-[acp] methyl ester + NADPH + H+ <=> Glutaryl-[acp] methyl ester + NADP+ (R10118, EC 1.3.1.10). Catalysed by enoyl-[acyl-carrier protein] reductase I: (RAP-DB) Os08g0327400, (RAP-DB) Os09g0277800.
(6) Glutaryl-[acp] methyl ester <=> 3-Ketopimeloyl-[acp] methyl ester. Glutaryl-[acp] methyl ester + Malonyl-[acyl-carrier protein] <=> 3-Ketopimeloyl-[acp] methyl ester + CO2 + Acyl-carrier protein (R10119, EC 2.3.1.179). Catalysed by 3-oxoacyl-[acyl-carrier-protein] synthase II: (RAP-DB) Os02g0196900, (RAP-DB) Os04g0445700, (RAP-DB) Os06g0196600, (RAP-DB) Os07g0616200.
(7) 3-Ketopimeloyl-[acp] methyl ester <=> 3-Hydroxypimeloyl-[acp] methyl ester. 3-Ketopimeloyl-[acp] methyl ester + NADPH + H+ <=> 3-Hydroxypimeloyl-[acp] methyl ester + NADP+ (R10120, EC 1.1.1.100). Catalysed by 3-oxoacyl-[acyl-carrier protein] reductase: (RAP-DB) Os03g0748100, (RAP-DB) Os04g0376300, (RAP-DB) Os06g0185100, (RAP-DB) Os07g0170000, Os07g0170033, (RAP-DB) Os07g0561500, (RAP-DB) Os10g0456100, (RAP-DB) Os12g0242700.
(8) 3-Hydroxypimeloyl-[acp] methyl ester <=> Enoylpimeloyl-[acp] methyl ester. 3-Hydroxypimeloyl-[acp] methyl ester <=> Enoylpimeloyl-[acp] methyl ester + H2O (R10121, EC 4.2.1.59). Catalysed by 3-hydroxyacyl-[acyl-carrier-protein] dehydratase: (RAP-DB) Os05g0435700, (RAP-DB) Os08g0225000.
(9) Enoylpimeloyl-[acp] methyl ester <=> Pimeloyl-[acyl-carrier protein] methyl ester. Enoylpimeloyl-[acp] methyl ester + NADPH + H+ <=> Pimeloyl-[acyl-carrier protein] methyl ester + NADP+ (R10122, EC 1.3.1.10). Catalysed by enoyl-[acyl-carrier protein] reductase I: (RAP-DB) Os08g0327400, (RAP-DB) Os09g0277800.
(10) Pimeloyl-[acyl-carrier protein] methyl ester <=> Pimeloyl-[acyl-carrier protein]. Reaction R09725. No gene is listed for this step.

Heme biosynthesis, bacteria, glutamyl-tRNA => coproporphyrin III => heme (module M00926, partly present):
(1) L-Glutamyl-tRNA(Glu) <=> (S)-4-Amino-5-oxopentanoate. Reaction R04109 (Os10g0502400), as in step 2 of module M00121.
(2) (S)-4-Amino-5-oxopentanoate <=> 5-Aminolevulinate. Reaction R02272 (Os08g0532200), as in step 3 of module M00121.
(3) 5-Aminolevulinate <=> Porphobilinogen. Reaction R00036 (Os06g0704600), as in step 4 of module M00121.
(4) Porphobilinogen <=> Hydroxymethylbilane. Reaction R00084 (Os02g0168800), as in step 5 of module M00121.
(5) Hydroxymethylbilane <=> Uroporphyrinogen III. Reaction R03165 (Os03g0186100), as in step 6 of module M00121.
(6) Uroporphyrinogen III <=> Coproporphyrinogen III. Reaction R03197 (Os01g0622300, Os03g0337600), as in step 7 of module M00121.
(7) Coproporphyrinogen III <=> Coproporphyrin III. Coproporphyrinogen III + 3 Oxygen <=> Coproporphyrin III + 3 Hydrogen peroxide (R04178, EC 1.3.3.15). Catalysed by protoporphyrinogen/coproporphyrinogen III oxidase: Os01g0286600.
(8) Coproporphyrin III <=> Fe-coproporphyrin III. Fe-coproporphyrin III + 2 H+ <=> Coproporphyrin III + Fe2+ (R11329, EC 4.99.1.9). Catalysed by protoporphyrin/coproporphyrin ferrochelatase: Os05g0361200, Os09g0297000.
(9) Fe-coproporphyrin III <=> Heme. Reaction R11522. No gene is listed for this step.

Mugineic acid biosynthesis, methionine => 3-epihydroxymugineic acid (module M00953, partly present):
(1) L-Methionine <=> S-Adenosyl-L-methionine. Reaction R00177 ((RAP-DB) Os01g0293000, (RAP-DB) Os05g0135700), as in step 1 of module M00034.
(2) S-Adenosyl-L-methionine <=> Nicotianamine. 3 S-Adenosyl-L-methionine <=> 3 5'-Methylthioadenosine + Nicotianamine (R00075, EC 2.5.1.43). Catalysed by nicotianamine synthase: (RAP-DB) Os03g0307200 (Os03g0307200), (RAP-DB) Os03g0307300 (Os03g0307300), (RAP-DB) Os07g0689600 (Os07g0689600).
(3) Nicotianamine <=> 3''-Deamino-3''-oxonicotianamine. Reaction R07277. No gene is listed for this step.
(4) 3''-Deamino-3''-oxonicotianamine <=> 2'-Deoxymugineic acid. 2'-Deoxymugineic acid + NAD+ <=> 3''-Deamino-3''-oxonicotianamine + NADH + H+ (R07141, EC 1.1.1.285). Catalysed by 3''-deamino-3''-oxonicotianamine reductase: Os03g0237100, Os04g0167800, Os04g0447500, Os04g0447600, Os04g0447700, Os10g0113000, Os10g0113100, Os10g0113900, Os10g0114300. Alternatively: 2'-Deoxymugineic acid + NADP+ <=> 3''-Deamino-3''-oxonicotianamine + NADPH + H+ (R07142, EC 1.1.1.285). Catalysed by 3''-deamino-3''-oxonicotianamine reductase: Os03g0237100, Os04g0167800, Os04g0447500, Os04g0447600, Os04g0447700, Os10g0113000, Os10g0113100, Os10g0113900, Os10g0114300.
(5) 2'-Deoxymugineic acid <=> Mugineic acid. 2'-Deoxymugineic acid + 2-Oxoglutarate + Oxygen <=> Mugineic acid + Succinate + CO2 (R07185, EC 1.14.11.24). Catalysed by 2'-deoxymugineic-acid 2'-dioxygenase / mugineic-acid 3-dioxygenase: Os07g0169600, Os07g0169700.
(6) Mugineic acid <=> 3-Epihydroxymugineic acid. Mugineic acid + 2-Oxoglutarate + Oxygen <=> 3-Epihydroxymugineic acid + Succinate + CO2 (R07186, EC 1.14.11.25). Catalysed by 2'-deoxymugineic-acid 2'-dioxygenase / mugineic-acid 3-dioxygenase: Os07g0169600, Os07g0169700.
(7) From the product of step 4: 2'-Deoxymugineic acid <=> 3-Epihydroxy-2'-deoxymugineic acid. 2'-Deoxymugineic acid + 2-Oxoglutarate + Oxygen <=> 3-Epihydroxy-2'-deoxymugineic acid + Succinate + CO2 (R07187, EC 1.14.11.25). Catalysed by 2'-deoxymugineic-acid 2'-dioxygenase / mugineic-acid 3-dioxygenase: Os07g0169600, Os07g0169700.
(8) 3-Epihydroxy-2'-deoxymugineic acid <=> 3-Epihydroxymugineic acid. 3-Epihydroxy-2'-deoxymugineic acid + 2-Oxoglutarate + Oxygen <=> 3-Epihydroxymugineic acid + Succinate + CO2 (R12826, EC 1.14.11.24). Catalysed by 2'-deoxymugineic-acid 2'-dioxygenase / mugineic-acid 3-dioxygenase: Os07g0169600, Os07g0169700.

Lysine biosynthesis, DAP aminotransferase pathway, aspartate => lysine (module M00527, partly present):
(1) L-Aspartate <=> 4-Phospho-L-aspartate. Reaction R00480 ((RAP-DB) Os01g0927900, (RAP-DB) Os03g0850400, (RAP-DB) Os07g0300900, (RAP-DB) Os08g0342400, (RAP-DB) Os09g0294000), as in step 1 of module M00017.
(2) 4-Phospho-L-aspartate <=> L-Aspartate 4-semialdehyde. Reaction R02291 ((RAP-DB) Os03g0760700), as in step 2 of module M00017.
(3) L-Aspartate 4-semialdehyde <=> (2S,4S)-4-Hydroxy-2,3,4,5-tetrahydrodipicolinate. L-Aspartate 4-semialdehyde + Pyruvate <=> (2S,4S)-4-Hydroxy-2,3,4,5-tetrahydrodipicolinate + H2O (R10147, EC 4.3.3.7). Catalysed by 4-hydroxy-tetrahydrodipicolinate synthase: Os04g0254000, Os04g0574800.
(4) (2S,4S)-4-Hydroxy-2,3,4,5-tetrahydrodipicolinate <=> 2,3,4,5-Tetrahydrodipicolinate. 2,3,4,5-Tetrahydrodipicolinate + NAD+ + H2O <=> (2S,4S)-4-Hydroxy-2,3,4,5-tetrahydrodipicolinate + NADH + H+ (R04198, EC 1.17.1.8). Catalysed by 4-hydroxy-tetrahydrodipicolinate reductase: Os02g0436400, Os03g0245100. Alternatively: 2,3,4,5-Tetrahydrodipicolinate + NADP+ + H2O <=> (2S,4S)-4-Hydroxy-2,3,4,5-tetrahydrodipicolinate + NADPH + H+ (R04199, EC 1.17.1.8). Catalysed by 4-hydroxy-tetrahydrodipicolinate reductase: Os02g0436400, Os03g0245100.
(5) 2,3,4,5-Tetrahydrodipicolinate <=> LL-2,6-Diaminoheptanedioate. LL-2,6-Diaminoheptanedioate + 2-Oxoglutarate <=> 2,3,4,5-Tetrahydrodipicolinate + L-Glutamate + H2O (R07613, EC 2.6.1.83). Catalysed by LL-diaminopimelate aminotransferase: Os03g0195100, Os03g0299900.
(6) LL-2,6-Diaminoheptanedioate <=> meso-2,6-Diaminoheptanedioate. Reaction R02735. No gene is listed for this step.
(7) meso-2,6-Diaminoheptanedioate <=> L-Lysine. meso-2,6-Diaminoheptanedioate <=> L-Lysine + CO2 (R00451, EC 4.1.1.20). Catalysed by diaminopimelate decarboxylase: Os02g0440000.

Siroheme biosynthesis, glutamyl-tRNA => siroheme (module M00846, partly present):
(1) L-Glutamyl-tRNA(Glu) <=> (S)-4-Amino-5-oxopentanoate. Reaction R04109 (Os10g0502400), as in step 2 of module M00121.
(2) (S)-4-Amino-5-oxopentanoate <=> 5-Aminolevulinate. Reaction R02272 (Os08g0532200), as in step 3 of module M00121.
(3) 5-Aminolevulinate <=> Porphobilinogen. Reaction R00036 (Os06g0704600), as in step 4 of module M00121.
(4) Porphobilinogen <=> Hydroxymethylbilane. Reaction R00084 (Os02g0168800), as in step 5 of module M00121.
(5) Hydroxymethylbilane <=> Uroporphyrinogen III. Reaction R03165 (Os03g0186100), as in step 6 of module M00121.
(6) Uroporphyrinogen III <=> Precorrin 2. 2 S-Adenosyl-L-methionine + Uroporphyrinogen III <=> 2 S-Adenosyl-L-homocysteine + Precorrin 2 (R03194, EC 2.1.1.107). Catalysed by uroporphyrin-III C-methyltransferase: Os01g0631200.
(7) Precorrin 2 <=> Sirohydrochlorin. Reaction R03947. No gene is listed for this step.
(8) Sirohydrochlorin <=> Siroheme. Siroheme + 2 H+ <=> Fe2+ + Sirohydrochlorin (R02864, EC 4.99.1.4). Catalysed by sirohydrochlorin ferrochelatase: Os02g0296800.

Adenine ribonucleotide degradation, AMP => Urate (module M00958, partly present):
(1) AMP <=> IMP. AMP + H2O <=> IMP + Ammonia (R00181, EC 3.5.4.6). Catalysed by AMP deaminase: (RAP-DB) Os07g0693500 (Os07g0693500).
(2) IMP <=> Inosine. IMP + H2O <=> Inosine + Orthophosphate (R01126, EC 3.1.3.5). Catalysed by 5'/3'-nucleotidase: Os01g0709400, Os07g0204500.
(3) From the substrate of step 1: AMP <=> Adenosine. AMP + H2O <=> Adenosine + Orthophosphate (R00183, EC 3.1.3.5). Catalysed by 5'/3'-nucleotidase: Os01g0709400, Os07g0204500.
(4) Adenosine <=> Inosine. Reaction R01560. No gene is listed for this step.
(5) Inosine <=> Hypoxanthine. Reaction R01863. No gene is listed for this step.
(6) Hypoxanthine <=> Xanthine. Hypoxanthine + NAD+ + H2O <=> Xanthine + NADH + H+ (R01768, EC 1.17.1.4). Catalysed by xanthine dehydrogenase/oxidase: (RAP-DB) Os03g0429800 (Os03g0429800). Alternatively: Hypoxanthine + Oxygen + H2O <=> Xanthine + Hydrogen peroxide (R01769, EC 1.17.3.2). Catalysed by xanthine dehydrogenase/oxidase: (RAP-DB) Os03g0429800.
(7) Xanthine <=> Urate. Xanthine + NAD+ + H2O <=> Urate + NADH + H+ (R02103, EC 1.17.1.4). Catalysed by xanthine dehydrogenase/oxidase: (RAP-DB) Os03g0429800. Alternatively: Xanthine + H2O + Oxygen <=> Urate + Hydrogen peroxide (R02107, EC 1.17.3.2). Catalysed by xanthine dehydrogenase/oxidase: (RAP-DB) Os03g0429800.

Ubiquinone biosynthesis, eukaryotes, 4-hydroxybenzoate + polyprenyl-PP => ubiquinone (module M00128, partly present):
(1) 4-Hydroxybenzoate + all-trans-Polyprenyl diphosphate <=> 4-Hydroxy-3-polyprenylbenzoate. all-trans-Polyprenyl diphosphate + 4-Hydroxybenzoate <=> 4-Hydroxy-3-polyprenylbenzoate + Diphosphate (R05000, EC 2.5.1.39). Catalysed by 4-hydroxybenzoate polyprenyltransferase: (RAP-DB) Os08g0322600 (Os08g0322600), (RAP-DB) Os08g0388900 (Os08g0388900).
(2) 4-Hydroxy-3-polyprenylbenzoate <=> 3,4-Dihydroxy-5-polyprenylbenzoate. 4-Hydroxy-3-polyprenylbenzoate + 2 Reduced [2Fe-2S] ferredoxin + Oxygen + 2 H+ <=> 3,4-Dihydroxy-5-polyprenylbenzoate + 2 Oxidized [2Fe-2S] ferredoxin + H2O (R08770, EC 1.14.15.45). Catalysed by 4-hydroxy-3-polyprenylbenzoate 5-hydroxylase / 2-methoxy-6-polyprenylphenol 4-hydroxylase: The start codon is not identified. (Os03g0839100).
(3) 3,4-Dihydroxy-5-polyprenylbenzoate <=> 3-Methoxy-4-hydroxy-5-polyprenylbenzoate. 3,4-Dihydroxy-5-polyprenylbenzoate + S-Adenosyl-L-methionine <=> 3-Methoxy-4-hydroxy-5-polyprenylbenzoate + S-Adenosyl-L-homocysteine (R08771, EC 2.1.1.114). Catalysed by polyprenyldihydroxybenzoate methyltransferase / 3-demethylubiquinol 3-O-methyltransferase: (RAP-DB) Os06g0152300 (Os06g0152300).
(4) 3-Methoxy-4-hydroxy-5-polyprenylbenzoate <=> 2-Polyprenyl-6-methoxyphenol. 3-Methoxy-4-hydroxy-5-polyprenylbenzoate <=> 2-Polyprenyl-6-methoxyphenol + CO2 (R08772, EC 4.1.1.130). Catalysed by 4-hydroxy-3-methoxy-5-polyprenylbenzoate decarboxylase: Os04g0674200, Os05g0188800.
(5) 2-Polyprenyl-6-methoxyphenol <=> 2-Methoxy-6-all-trans-polyprenyl-1,4-benzoquinol. 2-Polyprenyl-6-methoxyphenol + 2 Reduced [2Fe-2S] ferredoxin + Oxygen + 2 H+ <=> 2-Methoxy-6-all-trans-polyprenyl-1,4-benzoquinol + 2 Oxidized [2Fe-2S] ferredoxin + H2O (R13426, EC 1.14.15.46). Catalysed by 4-hydroxy-3-polyprenylbenzoate 5-hydroxylase / 2-methoxy-6-polyprenylphenol 4-hydroxylase: The start codon is not identified..
(6) 2-Methoxy-6-all-trans-polyprenyl-1,4-benzoquinol <=> 5-Methoxy-2-methyl-3-(all-trans-polyprenyl)benzene-1,4-diol. S-Adenosyl-L-methionine + 2-Methoxy-6-all-trans-polyprenyl-1,4-benzoquinol <=> S-Adenosyl-L-homocysteine + 5-Methoxy-2-methyl-3-(all-trans-polyprenyl)benzene-1,4-diol (R09737, EC 2.1.1.201). Catalysed by 2-methoxy-6-polyprenyl-1,4-benzoquinol methylase: (RAP-DB) Os01g0976600 (Os01g0976600).
(7) 5-Methoxy-2-methyl-3-(all-trans-polyprenyl)benzene-1,4-diol => 2-Polyprenyl-3-methyl-6-methoxy-1,4-benzoquinone. Reaction R13456. No gene is listed for this step.
(8) 2-Polyprenyl-3-methyl-6-methoxy-1,4-benzoquinone <=> 2-Polyprenyl-3-methyl-5-hydroxy-6-methoxy-1,4-benzoquinone. Reaction R13408. No gene is listed for this step.
(9) 2-Polyprenyl-3-methyl-5-hydroxy-6-methoxy-1,4-benzoquinone <=> Ubiquinone. 2-Polyprenyl-3-methyl-5-hydroxy-6-methoxy-1,4-benzoquinone + S-Adenosyl-L-methionine <=> Ubiquinone + S-Adenosyl-L-homocysteine (R08781, EC 2.1.1.64). Catalysed by polyprenyldihydroxybenzoate methyltransferase / 3-demethylubiquinol 3-O-methyltransferase: (RAP-DB) Os06g0152300.

Castasterone biosynthesis, plants, campesterol => castasterone (module M00371, partly present):
(1) Campesterol <=> 22alpha-Hydroxy-campesterol. Campesterol + Oxygen + [Reduced NADPH---hemoprotein reductase] <=> 22alpha-Hydroxy-campesterol + [Oxidized NADPH---hemoprotein reductase] + H2O (R07445, EC 1.14.14.178). Catalysed by steroid 22S-hydroxylase: Os03g0227700; steroid 22S-hydroxylase: Os04g0469800.
(2) 22alpha-Hydroxy-campesterol <=> (22S)-22-Hydroxycampest-4-en-3-one. 22alpha-Hydroxy-campesterol + [Reduced NADPH---hemoprotein reductase] + Oxygen <=> (22S)-22-Hydroxycampest-4-en-3-one + [Oxidized NADPH---hemoprotein reductase] + 2 H2O (R07446, EC 1.14.19.79). Catalysed by 3beta,22alpha-dihydroxysteroid 3-dehydrogenase: Os11g0143200, Os12g0139300.
(3) (22S)-22-Hydroxycampest-4-en-3-one <=> 22alpha-Hydroxy-5alpha-campestan-3-one. (22S)-22-Hydroxycampest-4-en-3-one + NADPH + H+ <=> 22alpha-Hydroxy-5alpha-campestan-3-one + NADP+ (R07447, EC 1.3.1.22). Catalysed by steroid 5-alpha-reductase: Os01g0851600, Os11g0184100.
(4) 22alpha-Hydroxy-5alpha-campestan-3-one <=> 3-Dehydro-6-deoxoteasterone. Reaction R07791. No gene is listed for this step.
(5) 3-Dehydro-6-deoxoteasterone <=> 6-Deoxotyphasterol. Reaction R07473. No gene is listed for this step.
(6) 6-Deoxotyphasterol <=> 6-Deoxocastasterone. 6-Deoxotyphasterol + NADPH + H+ + Oxygen <=> 6-Deoxocastasterone + NADP+ + H2O (R07474, EC 1.14.-.-). Catalysed by typhasterol/6-deoxotyphasterol 2alpha-hydroxylase: Os08g0456200, Os09g0441100, Os09g0441400.
